One subsystem of Path2Models BMID000000141531, a genome-scale metabolic model of Methylotenera sp. (strain 301): 4 reactions and 2 genes.
The model assigns no subsystems; reactions are grouped by the KEGG pathway of their KEGG reaction, so a group may be only a fragment of its pathway. Arrows are two-way because the pipeline did not curate directions.

1. protein N6-(octanoyl)lysine:sulfur sulfurtransferase, EC 2.8.1.8
   2 5'-deoxyadenosine + 2 L-methionine zwitterion + a [lipoyl-carrier protein] N6-lipoyl-L-lysine <=> 2 S-adenosyl-L-methionine + Protein N6-(octanoyl)lysine + 2 a sulfur acceptor  (intracellular)
   Genes: M301_2611
   KEGG R07767

2. octanoyl-[acp]:protein N6-octanoyltransferase, EC 2.3.1.181
   apoprotein + octanoyl-[acyl-carrier protein] <=> Protein N6-(octanoyl)lysine + holo-[acyl-carrier protein]  (intracellular)
   Genes: M301_2610
   KEGG R07766

3. lipoyl-[acp]:protein N6-lipoyltransferase, EC 2.3.1.181
   holo-[acyl-carrier protein] + a [lipoyl-carrier protein] N6-lipoyl-L-lysine <=> Lipoyl-[acp] + apoprotein  (intracellular)
   Genes: M301_2610
   KEGG R07769

4. octanoyl-[acp]:sulfur sulfurtransferase, EC 2.8.1.8
   2 5'-deoxyadenosine + 2 L-methionine zwitterion + Lipoyl-[acp] <=> 2 S-adenosyl-L-methionine + 2 a sulfur acceptor + octanoyl-[acyl-carrier protein]  (intracellular)
   Genes: M301_2611
   KEGG R07768

Subsystem: Lipoic acid metabolism